AOryzifermentans (Anna-cell/mimeco): L-methionine biosynthesis II (plants)
Organism: an organism or community that the file does not name
19 reactions and 4 genes.

reaction | equation | compartment | EC | gene rule | PMID
ATP:L-homoserine O-phosphotransferase | ATP + L-Homoserine -> H+ + ADP + O-Phospho-L-homoserine | cytosol | 2.7.1.39 | WP_006117496.1 | -
O-phosphorylhomoserine:selenocysteine Se-(3-amino-3-carboxypropyl)transferase | O-Phospho-L-homoserine + Selenocysteine -> Phosphate + Selenocystathionine | cytosol | 2.5.1.48 | WP_089179308.1 | -
Selenocystathionine L-homocysteine-lyase (deaminating) | H2O + Selenocystathionine -> NH3 + Pyruvate + Selenohomocysteine | cytosol | 4.4.1.13, 4.4.1.6, 4.4.1.8 | WP_035351405.1 or WP_089179308.1 | -
L-Cystine L-Cysteine-lyase (deaminating) | H2O + L-Cystine <-> NH3 + Pyruvate + Thiocysteine | cytosol | 4.4.1.13, 4.4.1.6, 4.4.1.8 | WP_035351405.1 or WP_089179308.1 | -
5-methyltetrahydropteroyltri-L-glutamate:L-selenohomocysteine Se-methyltransferase | 5-Methyltetrahydropteroyltri-L-glutamate + Selenohomocysteine <-> Tetrahydropteroyltri-L-glutamate + Selenomethionine | cytosol | 2.1.1.13 | WP_089179727.1 | -
O-Acetylhomoserine succinate-lyase (adding cysteine) | Selenocysteine + O-Acetylhomoserine <-> H+ + Acetate + Selenocystathionine | cytosol | 2.5.1.48 | WP_089179308.1 | -
O-Acetyl-L-homoserine succinate-lyase (adding cysteine) | O-Acetyl-L-homoserine + L-Cysteine <-> H+ + Acetate + Cystathionine | cytosol | 2.5.1.48 | WP_089179308.1 | -
Cystathionine L-homocysteine-lyase (deaminating) | H2O + Cystathionine -> NH3 + Pyruvate + Homocysteine | cytosol | 4.4.1.13, 4.4.1.6, 4.4.1.8 | WP_035351405.1 or WP_089179308.1 | -
5-Methyltetrahydropteroyltri-L-glutamate:L-homocysteine S-methyltransferase | Homocysteine + 5-Methyltetrahydropteroyltri-L-glutamate -> L-Methionine + Tetrahydropteroyltri-L-glutamate | cytosol | 2.1.1.14 | - | -
O4-succinyl-L-homoserine:hydrogen sulfide S-(3-amino-3-carboxypropyl)transferase | H2S + O-Succinyl-L-homoserine <-> Succinate + Homocysteine | cytosol | 2.5.1.48 | WP_089179308.1 | -
O-Succinyl-L-homoserine succinate-lyase (adding cysteine) | H+ + Succinate + Cystathionine <-> L-Cysteine + O-Succinyl-L-homoserine | cytosol | 2.5.1.48 | WP_089179308.1 | -
L-Cysteine hydrogen-sulfide-lyase (deaminating; pyruvate-forming) | H2O + L-Cysteine -> H+ + NH3 + Pyruvate + H2S | cytosol | 4.4.1.13, 4.4.1.6, 4.4.1.8 | WP_035351405.1 or WP_089179308.1 | -
O-Succinyl-L-homoserine succinate-lyase (adding cysteine) | L-Cysteine + O-Succinyl-L-homoserine <-> H+ + Succinate + (2R)-2-azaniumyl-4-{[(2R)-2-azaniumyl-2-carboxylatoethyl]sulfanyl}butanoate | cytosol | 2.5.1.48 | WP_089179308.1 | -
O4-succinyl-L-homoserine:L-selenocysteine Se-(3-amino-3-carboxypropyl)transferase | Selenocysteine + O-Succinylhomoserine <-> H+ + Succinate + Selenocystathionine | cytosol | 2.5.1.48 | WP_089179308.1 | -
O-phosphorylhomoserine:selenocysteine Se-(3-amino-3-carboxypropyl)transferase | Selenocysteine + O-Phosphorylhomoserine <-> Phosphate + H+ + Selenocystathionine | cytosol | 2.5.1.48 | WP_089179308.1 | -
L-cystathionine L-homocysteine-lyase (deaminating; pyruvate-forming) | H2O + (2R)-2-azaniumyl-4-{[(2R)-2-azaniumyl-2-carboxylatoethyl]sulfanyl}butanoate -> NH3 + Pyruvate + Homocysteine | cytosol | 4.4.1.13, 4.4.1.6, 4.4.1.8 | WP_035351405.1 or WP_089179308.1 | -
O-succinylhomoserine lyase (methanethiol) | MTTL + O-Succinyl-L-homoserine -> H+ + L-Methionine + Succinate | cytosol | 2.5.1.48 | WP_089179308.1 | -
S-Alkyl-L-cysteine alkylthiol-lyase (deaminating) | H2O + H+ + S-Alkyl-L-cysteine -> NH3 + Pyruvate + Alkyl thiol | cytosol | 4.4.1.13, 4.4.1.6, 4.4.1.8 | WP_035351405.1 or WP_089179308.1 | -
RS-CH2-CH(NH3+)COO- thiol-lyase (deaminating) | H2O + H+ + S-Aryl-L-cysteine -> NH3 + Pyruvate + RSH | cytosol | 4.4.1.13, 4.4.1.6, 4.4.1.8 | WP_035351405.1 or WP_089179308.1 | -

Genes: WP_035351405.1, WP_089179308.1, WP_006117496.1, WP_089179727.1